Alternate Carbon Metabolism in an organism or community that the file does not name
Subsystem of GCF_020709275.1 (pascalaldo/bigg_models_data), a genome-scale metabolic model of an organism or community that the file does not name. It holds 81 reactions and 113 genes.
The model file names no subsystems; reactions are grouped by the subsystem or pathway that their identifiers have in BiGG, VMH, KEGG or MetaCyc, so a group may be only a fragment of its pathway.

1. 1,3-propanediol dehydrogenase
   3-Hydroxypropanal + H+ + NADPH <-> 1,3-Propanediol + NADP+  (cytosol)
   Genes: CLOINNGCF_020709275_17845

2. Arbutin 6-phosphate glucohydrolase, EC 3.2.1.86
   Arbutin 6-phosphate + H2O -> D-Glucose 6-phosphate + Hydroquinone  (cytosol)
   Genes: CLOINNGCF_020709275_00265 or CLOINNGCF_020709275_03070 or CLOINNGCF_020709275_04715 or CLOINNGCF_020709275_09385 or CLOINNGCF_020709275_11860 or (CLOINNGCF_020709275_00265 and CLOINNGCF_020709275_11860)
   MetaNetX MNXR95165

3. Phosphoglucomutase, EC 5.4.2.2, 5.4.2.5, 5.4.2.8
   D-Glucose 1-phosphate <-> D-Glucose 6-phosphate  (cytosol)
   Genes: CLOINNGCF_020709275_00230 or CLOINNGCF_020709275_01220 or CLOINNGCF_020709275_02060 or CLOINNGCF_020709275_18860
   KEGG R08639; MetaNetX MNXR102548

4. Acetyl-CoA:acetoacetyl-CoA transferase, EC 2.8.3.8, 2.8.3.9
   Acetoacetate + Acetyl-CoA -> Acetoacetyl-CoA + Acetate  (cytosol)
   Genes: CLOINNGCF_020709275_01355
   Rhea 27806, 27807; KEGG R01359; MetaNetX MNXR95193

5. Adenosine hydrolase, EC 3.2.2.1, 3.2.2.7, 3.2.2.8
   Adenosine + H2O -> Adenine + D-Ribose  (cytosol)
   Genes: CLOINNGCF_020709275_02650
   Rhea 18669, 18670; KEGG R01245; MetaNetX MNXR95459

6. Ribokinase, EC 2.7.1.15
   ATP + D-Ribose -> ADP + H+ + Alpha-D-Ribose 5-phosphate  (cytosol)
   Genes: CLOINNGCF_020709275_02645 or CLOINNGCF_020709275_18025 or CLOINNGCF_020709275_18670
   MetaNetX MNXR103431

7. Phosphopentomutase, EC 5.4.2.2, 5.4.2.7
   Alpha-D-Ribose 1-phosphate <-> Alpha-D-Ribose 5-phosphate  (cytosol)
   Genes: CLOINNGCF_020709275_09990
   MetaNetX MNXR103115

8. Ribose 5-phosphate phosphatase
   H2O + Alpha-D-Ribose 5-phosphate -> Phosphate + D-Ribose  (cytosol)
   Genes: CLOINNGCF_020709275_13925 or CLOINNGCF_020709275_17020 or CLOINNGCF_020709275_18860 or CLOINNGCF_020709275_18965 or CLOINNGCF_020709275_19960
   MetaNetX MNXR103410

9. Alcohol dehydrogenase (butanol), EC 1.1.1.-
   Butanol + NAD+ <-> Butanal + H+ + NADH  (cytosol)
   Rhea 33199, 33200; KEGG R03544; MetaNetX MNXR95728

10. Allantoate amidohydrolase, EC 3.5.3.9
   Allantoate + 2 H2O + 2 H+ -> CO2 + 2 Ammonium + (-)-Ureidoglycolate  (cytosol)
   Genes: CLOINNGCF_020709275_09200
   Rhea 32279, 32280; MetaNetX MNXR95768

11. N-acetylmannosamine 6-phosphate epimerase, EC 5.1.3.9
   N-Acetyl-D-mannosamine 6-phosphate <-> N-Acetyl-D-glucosamine 6-phosphate  (cytosol)
   Genes: CLOINNGCF_020709275_13490 or CLOINNGCF_020709275_15735
   Rhea 25257, 25258; KEGG R02087; MetaNetX MNXR95804

12. N-acetylglucosamine-6-phosphate deacetylase, EC 3.5.1.25
   N-Acetyl-D-glucosamine 6-phosphate + H2O -> Acetate + D-Glucosamine 6-phosphate  (cytosol)
   Genes: CLOINNGCF_020709275_01770 or CLOINNGCF_020709275_03795 or CLOINNGCF_020709275_19995
   Rhea 22936, 22937; KEGG R02059; MetaNetX MNXR95528

13. Glucosamine-6-phosphate deaminase, EC 3.5.99.6
   D-Glucosamine 6-phosphate + H2O -> D-Fructose 6-phosphate + Ammonium  (cytosol)
   Genes: CLOINNGCF_020709275_02600 or CLOINNGCF_020709275_04205 or CLOINNGCF_020709275_19975
   KEGG R00765; MetaNetX MNXR99905

14. D-fructose 6-phosphate phosphatase
   D-Fructose 6-phosphate + H2O -> D-Fructose + Phosphate  (cytosol)
   Genes: CLOINNGCF_020709275_13620 or CLOINNGCF_020709275_13925 or CLOINNGCF_020709275_17020 or CLOINNGCF_020709275_18860 or CLOINNGCF_020709275_18965 or CLOINNGCF_020709275_19960
   MetaNetX MNXR99077

15. Hexokinase (D-fructose:ATP), EC 2.7.1.1, 2.7.1.4
   ATP + D-Fructose -> ADP + D-Fructose 6-phosphate + H+  (cytosol)
   Genes: CLOINNGCF_020709275_11280
   KEGG R00867; MetaNetX MNXR100614

16. Mannitol-1-phosphate 5-dehydrogenase, EC 1.1.1.17
   D-Mannitol 1-phosphate + NAD+ <-> D-Fructose 6-phosphate + H+ + NADH  (cytosol)
   Genes: CLOINNGCF_020709275_01010 or CLOINNGCF_020709275_09715 or CLOINNGCF_020709275_09840 or CLOINNGCF_020709275_09845
   Rhea 19661, 19662; KEGG R02703; MetaNetX MNXR101311

17. Mannose-6-phosphate isomerase, EC 5.3.1.8
   D-Mannose 6-phosphate <-> D-Fructose 6-phosphate  (cytosol)
   Genes: CLOINNGCF_020709275_10920 or CLOINNGCF_020709275_14395 or CLOINNGCF_020709275_14545
   KEGG R01819; MetaNetX MNXR101382

18. Sorbitol-6-phosphate dehydrogenase, EC 1.1.1.140
   NAD+ + D-Sorbitol 6-phosphate <-> D-Fructose 6-phosphate + H+ + NADH  (cytosol)
   Genes: CLOINNGCF_020709275_00385
   Rhea 19837, 19838; KEGG R05607; MetaNetX MNXR104285

19. L-ascorbate 6-phosphate lactonase, EC 3.1.1.-
   L-ascorbate-6-phosphate + H2O -> 3-keto-L-gulonate-6-phosphate + H+  (cytosol)
   Genes: CLOINNGCF_020709275_10655
   Rhea 28803, 28804; KEGG R07677; MetaNetX MNXR138067

20. 3-keto-L-gulonate 6-phosphate decarboxylase, EC 4.1.1.85
   3-keto-L-gulonate-6-phosphate + H+ -> CO2 + L-Xylulose 5-phosphate  (cytosol)
   Rhea 14353, 14354; KEGG R07125; MetaNetX MNXR100935

21. L-xylulose 5-phosphate 3-epimerase, EC 5.-.-.-, 5.1.3.22
   L-Xylulose 5-phosphate -> L-Ribulose 5-phosphate  (cytosol)
   Genes: CLOINNGCF_020709275_10625
   Rhea 18497, 18498; KEGG R03244; MetaNetX MNXR105224

22. L-ribulose-phosphate 4-epimerase, EC 5.1.3.4
   L-Ribulose 5-phosphate <-> D-Xylulose 5-phosphate  (cytosol)
   Genes: CLOINNGCF_020709275_00300 or CLOINNGCF_020709275_06590 or CLOINNGCF_020709275_10630
   Rhea 22368, 22369; KEGG R05850; MetaNetX MNXR103434

23. 6-phospho-beta-glucosidase
   6-Phospho-beta-D-glucosyl-(1,4)-D-glucose + H2O -> D-Glucose 6-phosphate + D-Glucose  (cytosol)
   Genes: CLOINNGCF_020709275_00265 or CLOINNGCF_020709275_03070 or CLOINNGCF_020709275_04715 or CLOINNGCF_020709275_11860
   MetaNetX MNXR96242

24. 3,5-cyclic-nucleotide phosphodiesterase
   Cyclic diguanosine monophosphate + H2O -> 5-Phosphoguanylyl(3->5)guanosine + H+  (cytosol)
   Genes: CLOINNGCF_020709275_01265 or CLOINNGCF_020709275_06545 or CLOINNGCF_020709275_10190 or CLOINNGCF_020709275_10195 or CLOINNGCF_020709275_12185 or CLOINNGCF_020709275_12415 or CLOINNGCF_020709275_15015 or CLOINNGCF_020709275_16690 or CLOINNGCF_020709275_17395
   MetaNetX MNXR96524

25. Cytidine hydrolase, EC 3.2.2.3, 3.2.2.8
   Cytidine + H2O -> Cytosine + D-Ribose  (cytosol)
   Genes: CLOINNGCF_020709275_02650
   Rhea 27958, 27959; KEGG R02137; MetaNetX MNXR97040

26. Diacetylchitobiose-6-phosphate hydrolase
   Diacetylchitobiose-6-phosphate + H2O -> N-Acetyl-D-glucosamine 6-phosphate + N-Acetyl-D-glucosamine  (cytosol)
   Genes: CLOINNGCF_020709275_14075
   MetaNetX MNXR96671

27. Deoxyribokinase, EC 2.7.1.15
   ATP + Deoxyribose -> 2-Deoxy-D-ribose 5-phosphate + ADP + H+  (cytosol)
   Genes: CLOINNGCF_020709275_18025
   KEGG R02750; MetaNetX MNXR97781

28. Deoxyribose-phosphate aldolase, EC 4.1.2.4
   2-Deoxy-D-ribose 5-phosphate -> Acetaldehyde + Glyceraldehyde 3-phosphate  (cytosol)
   Genes: CLOINNGCF_020709275_14500 or CLOINNGCF_020709275_14660
   Rhea 12821, 12822; KEGG R01066; MetaNetX MNXR97787

29. Aldehyde dehydrogenase (acetaldehyde, NAD), EC 1.2.1.3, 1.2.1.5
   Acetaldehyde + H2O + NAD+ -> Acetate + 2 H+ + NADH  (cytosol)
   Genes: CLOINNGCF_020709275_05945
   Rhea 25294, 25295; KEGG R00710; MetaNetX MNXR95749

30. Aldehyde dehydrogenase (acetaldehyde, NADP), EC 1.2.1.-, 1.2.1.4, 1.2.1.5
   Acetaldehyde + H2O + NADP+ -> Acetate + 2 H+ + NADPH  (cytosol)
   Genes: CLOINNGCF_020709275_17845
   Rhea 25298, 25299; KEGG R00711; MetaNetX MNXR95750

31. Glyceraldehyde-3-phosphate phosphatase
   Glyceraldehyde 3-phosphate + H2O -> D-Glyceraldehyde + Phosphate  (cytosol)
   Genes: CLOINNGCF_020709275_18860

32. Alcohol dehydrogenase (glycerol), EC 1.1.1.21, 1.1.1.72
   D-Glyceraldehyde + H+ + NADH <-> Glycerol + NAD+  (cytosol)
   Genes: CLOINNGCF_020709275_19185
   Rhea 30027, 30028; KEGG R01036; MetaNetX MNXR95709

33. Glycerol dehydrogenase, EC 1.1.1.6
   Glycerol + NAD+ -> Dihydroxyacetone + H+ + NADH  (cytosol)
   Genes: CLOINNGCF_020709275_14855
   Rhea 13769, 13770; KEGG R01034; MetaNetX MNXR100326

34. Dihydroxyacetone phosphotransferase, EC 2.7.1.121
   Dihydroxyacetone + Phosphoenolpyruvate -> Dihydroxyacetone phosphate + Pyruvate  (cytosol)
   Genes: CLOINNGCF_020709275_03905 or (CLOINNGCF_020709275_03900 and CLOINNGCF_020709275_19200) or (CLOINNGCF_020709275_02820 and CLOINNGCF_020709275_13210 and CLOINNGCF_020709275_19195)
   Rhea 18381, 18382; KEGG R01012; MetaNetX MNXR97364

35. Alkaline phosphatase, EC 3.1.3.1, 3.1.3.2
   Dihydroxyacetone phosphate + H2O -> Dihydroxyacetone + Phosphate  (cytosol)
   Genes: CLOINNGCF_020709275_18860
   Rhea 51728, 51729; KEGG R01010; MetaNetX MNXR95764

36. L-fuculose 1-phosphate aldolase, EC 4.1.2.17
   L-Fuculose 1-phosphate <-> Dihydroxyacetone phosphate + L-Lactaldehyde  (cytosol)
   Genes: CLOINNGCF_020709275_01930 or CLOINNGCF_020709275_12965 or CLOINNGCF_020709275_19210
   Rhea 12933, 12934; KEGG R02262; MetaNetX MNXR99470

37. Glycerol-3-phosphate dehydrogenase (NADP), EC 1.1.1.94
   Glycerol 3-phosphate + NADP+ <-> Dihydroxyacetone phosphate + H+ + NADPH  (cytosol)
   Genes: CLOINNGCF_020709275_02805 or CLOINNGCF_020709275_07440
   Rhea 11096, 11097; KEGG R00844; MetaNetX MNXR99877

38. Tagatose-bisphosphate aldolase, EC 4.1.2.40
   D-Tagatose 1,6-biphosphate <-> Dihydroxyacetone phosphate + Glyceraldehyde 3-phosphate  (cytosol)
   Genes: CLOINNGCF_020709275_00360 or CLOINNGCF_020709275_01940 or (CLOINNGCF_020709275_00360 and CLOINNGCF_020709275_10270)
   Rhea 22948, 22949; KEGG R01069; MetaNetX MNXR104798

39. Lactaldehyde dehydrogenase, EC 1.2.1.22
   H2O + L-Lactaldehyde + NAD+ -> 2 H+ + L-Lactate + NADH  (cytosol)
   Genes: CLOINNGCF_020709275_05945
   Rhea 14277, 14278; KEGG R01446; MetaNetX MNXR101018

40. Glycerol kinase, EC 2.7.1.30
   ATP + Glycerol -> ADP + Glycerol 3-phosphate + H+  (cytosol)
   Genes: CLOINNGCF_020709275_04560
   Rhea 21644, 21645; KEGG R00847; MetaNetX MNXR100348

41. Glycerol-3-phosphatase, EC 3.1.3.2, 3.1.3.21
   Glycerol 3-phosphate + H2O -> Glycerol + Phosphate  (cytosol)
   Genes: CLOINNGCF_020709275_13925 or CLOINNGCF_020709275_18965
   KEGG R00841; MetaNetX MNXR99894

42. Phosphopentomutase 2 (deoxyribose), EC 5.4.2.7
   2-Deoxy-D-ribose 1-phosphate <-> 2-Deoxy-D-ribose 5-phosphate  (cytosol)
   Genes: CLOINNGCF_020709275_09990
   Rhea 25205, 25206; KEGG R02749; MetaNetX MNXR103116

43. D-fructose 1-phosphate phosphatase
   D-Fructose 1-phosphate + H2O -> D-Fructose + Phosphate  (cytosol)
   Genes: CLOINNGCF_020709275_13925 or CLOINNGCF_020709275_17020 or CLOINNGCF_020709275_18860 or CLOINNGCF_020709275_19960

44. Beta-fructofuranosidase, EC 3.2.1.26
   H2O + Sucrose 6-phosphate -> D-Fructose + D-Glucose 6-phosphate  (cytosol)
   Genes: CLOINNGCF_020709275_11275
   KEGG R03921; MetaNetX MNXR99590

45. Fructose-1-phosphate kinase, EC 2.7.1.56
   ATP + D-Fructose 1-phosphate -> ADP + D-Fructose 1,6-bisphosphate + H+  (cytosol)
   Genes: CLOINNGCF_020709275_11345 or CLOINNGCF_020709275_14385
   Rhea 14213, 14214; MetaNetX MNXR99652

46. Aldose-1-epimerase, EC 5.1.3.3
   Beta D-Galactose -> D-Galactose  (periplasm)
   Genes: CLOINNGCF_020709275_14295
   Rhea 28675, 28676; MetaNetX MNXR99987

47. A-galactosidase (melibiose), EC 3.2.1.22
   H2O + Melibiose -> D-Galactose + D-Glucose  (cytosol)
   Genes: CLOINNGCF_020709275_01755
   MetaNetX MNXR138470

48. Galactokinase, EC 2.7.1.6
   ATP + D-Galactose <-> ADP + Alpha-D-Galactose 1-phosphate + H+  (cytosol)
   Genes: CLOINNGCF_020709275_14300
   Rhea 13553, 13554; KEGG R01092; MetaNetX MNXR99985

49. Galactitol-1-phosphate dehydrogenase, EC 1.1.1.251
   Galactitol 1-phosphate + NAD+ <-> H+ + NADH + D-Tagatose 6-phosphate  (cytosol)
   Genes: CLOINNGCF_020709275_00085 or CLOINNGCF_020709275_00330 or CLOINNGCF_020709275_01160
   KEGG R05571; MetaNetX MNXR100275

50. Phosphofructokinase, EC 2.7.1.11, 2.7.1.144, 2.7.1.56
   ATP + D-Tagatose 6-phosphate -> ADP + H+ + D-Tagatose 1,6-biphosphate  (cytosol)
   Genes: CLOINNGCF_020709275_11345 or CLOINNGCF_020709275_12800
   Rhea 12420, 12421; KEGG R03236; MetaNetX MNXR102509

51. Phosphogluconate phosphatase
   6-Phospho-D-gluconate + H2O -> D-Gluconate + Phosphate  (cytosol)
   Genes: CLOINNGCF_020709275_18860

52. 5-keto-D-gluconate 5-reductase
   D-Gluconate + NAD+ <-> 5-Dehydro-D-gluconate + H+ + NADH  (cytosol)
   Genes: CLOINNGCF_020709275_13645

53. Hydroxypyruvate reductase (NADH), EC 1.1.1.26, 1.1.1.29, 1.1.1.81
   H+ + Hydroxypyruvate + NADH -> (R)-Glycerate + NAD+  (cytosol)
   Genes: CLOINNGCF_020709275_09785 or CLOINNGCF_020709275_09795
   Rhea 17905, 17906; KEGG R01388; MetaNetX MNXR100325

54. Ketoinositol reductase
   2-Inosose + H+ + NADPH -> Myo-Inositol + NADP+  (cytosol)
   Genes: CLOINNGCF_020709275_07200 or CLOINNGCF_020709275_13690
   MetaNetX MNXR100838

55. 2-O-alpha-mannosyl-6-phosphate-D-glycerate hydrolase, EC 3.2.1.170
   H2O + 2(alpha-D-Mannosyl-6-phosphate)-D-glycerate -> (R)-Glycerate + D-Mannose 6-phosphate  (cytosol)
   Genes: CLOINNGCF_020709275_01485
   KEGG R09645; MetaNetX MNXR101397

56. Mannose 6-phosphate phosphatase
   H2O + D-Mannose 6-phosphate -> D-Mannose + Phosphate  (cytosol)
   Genes: CLOINNGCF_020709275_13620 or CLOINNGCF_020709275_13925 or CLOINNGCF_020709275_18860 or CLOINNGCF_020709275_18965 or CLOINNGCF_020709275_19960
   Rhea 28554, 28555; MetaNetX MNXR101671

57. Hexokinase (D-mannose:ATP), EC 2.7.1.1, 2.7.1.7
   ATP + D-Mannose -> ADP + H+ + D-Mannose 6-phosphate  (cytosol)
   Genes: CLOINNGCF_020709275_13710
   Rhea 11028, 11029; KEGG R01326; MetaNetX MNXR95795

58. Phosphomannomutase, EC 5.4.2.8
   D-Mannose 1-phosphate <-> D-Mannose 6-phosphate  (cytosol)
   Genes: CLOINNGCF_020709275_02815
   Rhea 11140, 11141; KEGG R01818; MetaNetX MNXR101729

59. 2-Oxobutanoate formate lyase, EC 2.3.1.54
   2-Oxobutanoate + CoA -> Formate + Propanoyl-CoA  (cytosol)
   Genes: CLOINNGCF_020709275_10050 or CLOINNGCF_020709275_18190 or (CLOINNGCF_020709275_03140 and CLOINNGCF_020709275_06770) or (CLOINNGCF_020709275_10055 and CLOINNGCF_020709275_15740) or (CLOINNGCF_020709275_10240 and CLOINNGCF_020709275_10245)
   Rhea 28054, 28055; KEGG R06987; MetaNetX MNXR102135

60. Phosphate acetyltransferase, EC 2.3.1.222, 2.3.1.8
   Phosphate + Propanoyl-CoA -> CoA + Propanoyl phosphate  (cytosol)
   Genes: CLOINNGCF_020709275_18655
   Rhea 28046, 28047; KEGG R00921; MetaNetX MNXR102416

61. Propionate kinase, EC 2.7.2.15
   ADP + Propanoyl phosphate <-> ATP + Propionate (n-C3:0)  (cytosol)
   Genes: CLOINNGCF_020709275_05365
   MetaNetX MNXR95897

62. Phosphoglycolate phosphatase, EC 3.1.3.18
   2-Phosphoglycolate + H2O -> Glycolate + Phosphate  (cytosol)
   Genes: CLOINNGCF_020709275_02680 or CLOINNGCF_020709275_13700 or CLOINNGCF_020709275_16025
   Rhea 14369, 14370; KEGG R01334; MetaNetX MNXR102543

63. Glycolate oxidase
   Glycolate + Menaquinone 8 -> Glyoxylate + Menaquinol 8  (cytosol)
   MetaNetX MNXR100340

64. Glycine transaminase, EC 2.6.1.4, 2.6.1.44
   L-Glutamate + Glyoxylate -> 2-Oxoglutarate + Glycine  (cytosol)
   Genes: CLOINNGCF_020709275_05785
   Rhea 14089, 14090; KEGG R00372; MetaNetX MNXR100364

65. Glycolate oxidase
   2-Demethylmenaquinone 8 + Glycolate -> 2-Demethylmenaquinol 8 + Glyoxylate  (cytosol)
   MetaNetX MNXR100341

66. Sucrose hydrolyzing enzyme, EC 2.4.1.10, 2.4.1.4, 2.4.1.9, 3.2.1.10, 3.2.1.20, 3.2.1.26, 3.2.1.48
   H2O + Sucrose -> D-Fructose + D-Glucose  (cytosol)
   Genes: CLOINNGCF_020709275_11275
   KEGG R00801, R06087; MetaNetX MNXR104638

67. Trehalose-6-phosphate hydrolase, EC 3.2.1.122, 3.2.1.93
   H2O + Alpha,alpha'-Trehalose 6-phosphate -> D-Glucose 6-phosphate + D-Glucose  (cytosol)
   Genes: CLOINNGCF_020709275_02970
   Rhea 23008, 23009; KEGG R00837, R06113; MetaNetX MNXR104925

68. Alpha,alpha-trehalase (periplasm), EC 3.2.1.28
   H2O + Trehalose -> 2 D-Glucose  (periplasm)
   Rhea 20868, 20869; KEGG R00010, R06103; MetaNetX MNXR95163

69. UDPglucose 4-epimerase, EC 5.1.3.2
   UDPglucose <-> UDPgalactose  (cytosol)
   Genes: CLOINNGCF_020709275_11005 or CLOINNGCF_020709275_12885 or CLOINNGCF_020709275_13100
   Rhea 22168, 22169; KEGG R00291; MetaNetX MNXR143428

70. Uridine hydrolase, EC 3.2.2.3
   H2O + Uridine -> D-Ribose + Uracil  (cytosol)
   Genes: CLOINNGCF_020709275_02650
   Rhea 15577, 15578; KEGG R01080; MetaNetX MNXR105161

71. Xylose isomerase, EC 5.3.1.5
   D-Xylose <-> D-Xylulose  (cytosol)
   Rhea 22816, 22817; KEGG R01432; MetaNetX MNXR105253

72. Xylulokinase, EC 2.7.1.17
   ATP + D-Xylulose -> ADP + H+ + D-Xylulose 5-phosphate  (cytosol)
   Genes: CLOINNGCF_020709275_00095
   Rhea 10964, 10965; KEGG R01639; MetaNetX MNXR105255

73. Amylomaltase (maltotriose), EC 2.4.1.25
   Maltose + Maltotriose -> D-Glucose + Maltotetraose  (cytosol)
   Genes: CLOINNGCF_020709275_19585
   MetaNetX MNXR95800

74. Amylomaltase (maltotetraose), EC 2.4.1.25
   Maltose + Maltotetraose -> D-Glucose + Maltopentaose  (cytosol)
   Genes: CLOINNGCF_020709275_19585
   MetaNetX MNXR95801

75. Amylomaltase (maltopentaose), EC 2.4.1.25
   Maltose + Maltopentaose -> D-Glucose + Maltohexaose  (cytosol)
   Genes: CLOINNGCF_020709275_19585
   MetaNetX MNXR95802

76. Amylomaltase (maltohexaose), EC 2.4.1.25
   Maltose + Maltohexaose -> D-Glucose + Maltoheptaose  (cytosol)
   Genes: CLOINNGCF_020709275_19585
   MetaNetX MNXR95803

77. Maltodextrin phosphorylase (maltoheptaose), EC 2.4.1.1
   Maltoheptaose + Phosphate <-> D-Glucose 1-phosphate + Maltohexaose  (cytosol)
   Genes: CLOINNGCF_020709275_19590
   MetaNetX MNXR101634

78. Maltodextrin phosphorylase (maltopentaose), EC 2.4.1.1
   Maltopentaose + Phosphate <-> D-Glucose 1-phosphate + Maltotetraose  (cytosol)
   Genes: CLOINNGCF_020709275_19590
   Rhea 29647, 29648; MetaNetX MNXR101632

79. Maltodextrin phosphorylase (maltohexaose), EC 2.4.1.1
   Maltohexaose + Phosphate <-> D-Glucose 1-phosphate + Maltopentaose  (cytosol)
   Genes: CLOINNGCF_020709275_19590
   Rhea 29683, 29684; MetaNetX MNXR101633

80. Maltodextrin glucosidase (maltotetraose)
   H2O + Maltotetraose -> D-Glucose + Maltotriose  (cytosol)
   MetaNetX MNXR101620

81. Maltodextrin glucosidase (maltotriose), EC 3.2.1.20
   H2O + Maltotriose -> D-Glucose + Maltose  (cytosol)
   MetaNetX MNXR101619